431947.7 (emmamglass/ProbioticsAndWomensHealth): Fructose and mannose metabolism
Organism: Porphyromonas gingivalis ATCC 33277
8 reactions and 11 genes.
The model file names no subsystems; reactions are grouped by the subsystem or pathway that their identifiers have in BiGG, VMH, KEGG or MetaCyc, so a group may be only a fragment of its pathway.
The model names genes by KEGG entries, such as ful:C4N20_04100. These are probably homologs, not this organism's own genes.

1. Mannose-1-Phosphate Guanylyltransferase, EC 2.7.7.13
   D-Mannose1-phosphate + GTP -> GDP-mannose + PPi  (cytosol)
   Genes: ful:C4N20_04100 or pgn:PGN_2079

2. GDP-D-mannose 4,6-dehydratase, EC 4.2.1.47
   GDP-mannose -> GDP-4-dehydro-D-rhamnose + H2O  (cytosol)
   Genes: pgn:PGN_1078 or hty:BN2458_PEG0800

3. GDP-L-fucose synthase, EC 1.1.1.271
   NADPH + H+ + GDP-4-dehydro-D-rhamnose <-> GDP-L-fucose + NADP  (cytosol)
   Genes: pgn:PGN_1079

4. D-Allose-6-Phosphate Aldose-Ketose-Isomerase, EC 5.3.1.-
   D-Allose 6-phosphate <-> Allulose 6-phosphate  (cytosol)
   Genes: pcay:FRD00_24375 or pgi:PG_1747

5. D-Mannose 6-phosphate 1,6-phosphomutase, EC 5.4.2.8
   D-Mannose1-phosphate <-> D-mannose-6-phosphate  (cytosol)
   Genes: pgn:PGN_1189

6. D-mannose-6-phosphate aldose-ketose-isomerase, EC 5.3.1.8
   D-mannose-6-phosphate <-> 6-O-phosphonato-beta-D-fructofuranose  (cytosol)
   Genes: pgn:PGN_1501

7. Diphosphate:Beta-D-Fructose-6-Phosphate 1-Phosphotransferase, EC 2.7.1.90
   6-O-phosphonato-beta-D-fructofuranose + PPi <-> 1,6-di-O-phosphonato-beta-D-fructofuranose + Phosphate + H+  (cytosol)
   Genes: pgn:PGN_0275

8. D-Fructose 1-phosphate D-glyceraldehyde-3-phosphate-lyase, EC 4.1.2.13
   D-fructose-1-phosphate <-> D-Glyceraldehyde + Glycerone-phosphate  (cytosol)
   Genes: pgn:PGN_1695

Genes: ful:C4N20_04100, pgn:PGN_2079, pcay:FRD00_24375, pgi:PG_1747, pgn:PGN_0275, pgn:PGN_1189, pgn:PGN_1078, hty:BN2458_PEG0800, pgn:PGN_1695, pgn:PGN_1079, pgn:PGN_1501